AGORA2 Faecalibacterium cf ERR1022328: Glyoxylate and dicarboxylate metabolism
Organism: Faecalibacterium cf ERR1022328
5 reactions and 6 genes.

reaction | equation | compartment | EC | gene rule | PMID
GLYCLTDx: Glycolate dehydrogenase (NAD) | glyoxylate + H+ + NADH => glycolate + NAD+ | cytosol | 1.1.1.26 | ERR1022328.contigs.RAST.CDS.2389 and ERR1022328.contigs.RAST.CDS.2389 | -
GLYCLTDy: Glycolate Dehydrogenase (NADP) | glyoxylate + H+ + NADPH => glycolate + NADP+ | cytosol | 1.1.1.79 | ERR1022328.contigs.RAST.CDS.2389 and ERR1022328.contigs.RAST.CDS.2389 | -
LCARS: lacaldehyde reductase (S-propane-1,2-diol forming) | H+ + (S)-lactaldehyde + NADH <=> (S)-propane-1,2-diol + NAD+ | cytosol | 1.1.1.77 | ERR1022328.contigs.RAST.CDS.1080 | -
PGLYCP: Phosphoglycolate Phosphatase | 2-phosphonatoglycolate(3-) + H2O => glycolate + phosphate | cytosol | 3.1.3.18 | ERR1022328.contigs.RAST.CDS.1326 or ERR1022328.contigs.RAST.CDS.2577 | -
TARTD: L(+)-tartrate dehydratase | L-tartrate => H2O + Oxaloacetate | cytosol | 4.2.1.32 | ERR1022328.contigs.RAST.CDS.2130 or ERR1022328.contigs.RAST.CDS.2131 | -

Genes: ERR1022328.contigs.RAST.CDS.2389, ERR1022328.contigs.RAST.CDS.1080, ERR1022328.contigs.RAST.CDS.1326, ERR1022328.contigs.RAST.CDS.2577, ERR1022328.contigs.RAST.CDS.2130, ERR1022328.contigs.RAST.CDS.2131